Pathway: beta-Lactam resistance - Psychrobacter sp. P2G3
KEGG pathway pspg01501
Organism: Psychrobacter sp. P2G3 (Prokaryotes > Bacteria > other Gammaproteobacteria > Psychrobacter)
Genes are placed on KEGG's reference pathway by orthology. The organism may not use every step.
Class: Human Diseases > Drug resistance: antimicrobial

## Interactions and regulation (reference wiring, genes placed by orthology)
  ampC inhibits beta-Lactam antibiotics.
  beta-Lactam antibiotics inhibits AK823_11965 [mrcA], AK823_03790 [mrdA], AK823_12995 [ftsI] and the complex of AK823_03450 [acrB]/AK823_13165 [acrB] + AK823_03455 [acrA]/AK823_13170 [acrA] + AK823_08150 [tolC]/AK823_03445 [oprM].
  beta-Lactam antibiotics indirectly activates AK823_06355 [ampG].
  AK823_06355 [ampG] indirectly activates AK823_01825 [nagZ].

## Genes
  AK823_06355: MFS transporter [K08218]
  AK823_01825: beta-hexosaminidase [K01207; EC 3.2.1.52]
  ampC (AK823_07705): D-alanyl-D-alanine carboxypeptidase [K01467; EC 3.5.2.6]
  AK823_03455: hypothetical protein [K03585]
  AK823_13170: hemolysin D [K03585]
  AK823_03450: multidrug transporter [K18138]
  AK823_13165: ACR/RND family transmembrane transporter [K18138]
  AK823_03445: transporter [K18139]
  AK823_08150: transporter [K12340]
  AK823_11965: penicillin-binding protein 1A [K05366; EC 2.4.99.28, 3.4.16.4]
  AK823_03790: penicillin-binding protein [K05515; EC 3.4.16.4]
  AK823_12995: peptidoglycan synthetase [K03587; EC 3.4.16.4]
